Water-water cycle in an organism or community that the file does not name (part 38 of 206)
Subsystem of Model Exported from COBRA Toolbox (emilpaulitz/PCM), a genome-scale metabolic model of an organism or community that the file does not name. It holds 4779 reactions and 70 genes.

886. photosystem II, EC 1.10.3.9
   2 H2O, water [chloroplast] + 4 H+, proton [chloroplast] + 4 Photon [chloroplast] + 2 Plastoquinone-9 [chloroplast] + 0.00847227 prot_G00024 [chloroplast] + 0.00585607 prot_G00137 [chloroplast] + 0.00852701 prot_G00232 [chloroplast] + 0.0043989 prot_G00284 [chloroplast] + 0.00411388 prot_G00503 [chloroplast] + 0.00354605 prot_G00579 [chloroplast] + 0.00334461 prot_G00816 [chloroplast] + 0.00747528 prot_G01199 [chloroplast] + 0.0106338 prot_G01365 [chloroplast] + 0.0033811 prot_G01636 [chloroplast] + 0.0266649 prot_G01698 [chloroplast] + 0.0118793 prot_G01706 [chloroplast] + 0.0170967 prot_G01731 [chloroplast] + 0.0144323 prot_P56761 [chloroplast] + 0.00342562 prot_P56779 [chloroplast] + 0.00150243 prot_P56781 [chloroplast] + 0.0025454 prot_P56782 [chloroplast] + 0.00239724 prot_P56790 [chloroplast] + 0.00163125 prot_P60129 [chloroplast] + 0.00139477 prot_P61839 [chloroplast] + 0.00161446 prot_P62095 [chloroplast] + 0.00152104 prot_P62100 [chloroplast] + 0.00138054 prot_P62109 [chloroplast] + 0.00172321 prot_P62113 [chloroplast] => O2, oxygen [chloroplast] + 4 H+, proton [thylakoidLumen] + 2 Plastoquinol-9 [chloroplast]
   Genes: ATTanz_1_CG10190 and ATTanz_1_CG10540 and ATTanz_1_CG11040 and ATTanz_1_CG11450 and ATTanz_1_1G15490 and ATTanz_1_1G42390 and ATTanz_1_1G59910 and ATTanz_1_1G70640 and ATTanz_1_2G14190 and ATTanz_1_2G29960 and ATTanz_1_3G30260 and ATTanz_1_4G14150 and ATTanz_1_5G66040 and AtCg00070 and AtCg00080 and AtCg00220 and AtCg00270 and AtCg00300 and AtCg00550 and AtCg00560 and AtCg00570 and AtCg00580 and AtCg00690 and AtCg00700

887. photosystem II, EC 1.10.3.9
   2 H2O, water [chloroplast] + 4 H+, proton [chloroplast] + 4 Photon [chloroplast] + 2 Plastoquinone-9 [chloroplast] + 0.00847227 prot_G00024 [chloroplast] + 0.00585607 prot_G00137 [chloroplast] + 0.00852701 prot_G00232 [chloroplast] + 0.0043989 prot_G00284 [chloroplast] + 0.00411388 prot_G00503 [chloroplast] + 0.00354605 prot_G00579 [chloroplast] + 0.00334461 prot_G00816 [chloroplast] + 0.00747528 prot_G01199 [chloroplast] + 0.0106338 prot_G01365 [chloroplast] + 0.0170967 prot_G01601 [chloroplast] + 0.0266649 prot_G01698 [chloroplast] + 0.0118793 prot_G01706 [chloroplast] + 0.0033811 prot_G01722 [chloroplast] + 0.0144323 prot_P56761 [chloroplast] + 0.00342562 prot_P56779 [chloroplast] + 0.00150243 prot_P56781 [chloroplast] + 0.0025454 prot_P56782 [chloroplast] + 0.00239724 prot_P56790 [chloroplast] + 0.00163125 prot_P60129 [chloroplast] + 0.00139477 prot_P61839 [chloroplast] + 0.00161446 prot_P62095 [chloroplast] + 0.00152104 prot_P62100 [chloroplast] + 0.00138054 prot_P62109 [chloroplast] + 0.00172321 prot_P62113 [chloroplast] => O2, oxygen [chloroplast] + 4 H+, proton [thylakoidLumen] + 2 Plastoquinol-9 [chloroplast]
   Genes: ATTanz_1_CG10190 and ATTanz_1_CG10540 and ATTanz_1_CG11030 and ATTanz_1_CG11460 and ATTanz_1_1G15490 and ATTanz_1_1G42390 and ATTanz_1_1G59910 and ATTanz_1_1G70640 and ATTanz_1_2G14190 and ATTanz_1_2G29960 and ATTanz_1_3G30260 and ATTanz_1_4G14150 and ATTanz_1_5G66040 and AtCg00070 and AtCg00080 and AtCg00220 and AtCg00270 and AtCg00300 and AtCg00550 and AtCg00560 and AtCg00570 and AtCg00580 and AtCg00690 and AtCg00700

888. photosystem II, EC 1.10.3.9
   2 H2O, water [chloroplast] + 4 H+, proton [chloroplast] + 4 Photon [chloroplast] + 2 Plastoquinone-9 [chloroplast] + 0.00847227 prot_G00024 [chloroplast] + 0.00585607 prot_G00137 [chloroplast] + 0.00852701 prot_G00232 [chloroplast] + 0.0043989 prot_G00284 [chloroplast] + 0.00411388 prot_G00503 [chloroplast] + 0.00354605 prot_G00579 [chloroplast] + 0.00334461 prot_G00816 [chloroplast] + 0.00747528 prot_G01199 [chloroplast] + 0.0106338 prot_G01365 [chloroplast] + 0.0170967 prot_G01601 [chloroplast] + 0.0033811 prot_G01684 [chloroplast] + 0.0118793 prot_G01706 [chloroplast] + 0.014829 prot_G01779 [chloroplast] + 0.0144323 prot_P56761 [chloroplast] + 0.00342562 prot_P56779 [chloroplast] + 0.00150243 prot_P56781 [chloroplast] + 0.0025454 prot_P56782 [chloroplast] + 0.00239724 prot_P56790 [chloroplast] + 0.00163125 prot_P60129 [chloroplast] + 0.00139477 prot_P61839 [chloroplast] + 0.00161446 prot_P62095 [chloroplast] + 0.00152104 prot_P62100 [chloroplast] + 0.00138054 prot_P62109 [chloroplast] + 0.00172321 prot_P62113 [chloroplast] => O2, oxygen [chloroplast] + 4 H+, proton [thylakoidLumen] + 2 Plastoquinol-9 [chloroplast]
   Genes: ATTanz_1_CG10190 and ATTanz_1_CG10430 and ATTanz_1_CG11030 and ATTanz_1_CG11570 and ATTanz_1_1G15490 and ATTanz_1_1G42390 and ATTanz_1_1G59910 and ATTanz_1_1G70640 and ATTanz_1_2G14190 and ATTanz_1_2G29960 and ATTanz_1_3G30260 and ATTanz_1_4G14150 and ATTanz_1_5G66040 and AtCg00070 and AtCg00080 and AtCg00220 and AtCg00270 and AtCg00300 and AtCg00550 and AtCg00560 and AtCg00570 and AtCg00580 and AtCg00690 and AtCg00700

889. photosystem II, EC 1.10.3.9
   2 H2O, water [chloroplast] + 4 H+, proton [chloroplast] + 4 Photon [chloroplast] + 2 Plastoquinone-9 [chloroplast] + 0.00847227 prot_G00024 [chloroplast] + 0.00585607 prot_G00137 [chloroplast] + 0.00852701 prot_G00232 [chloroplast] + 0.0043989 prot_G00284 [chloroplast] + 0.00411388 prot_G00503 [chloroplast] + 0.00354605 prot_G00579 [chloroplast] + 0.00334461 prot_G00816 [chloroplast] + 0.00747528 prot_G01199 [chloroplast] + 0.0106338 prot_G01365 [chloroplast] + 0.0118793 prot_G01575 [chloroplast] + 0.0266649 prot_G01619 [chloroplast] + 0.0033811 prot_G01664 [chloroplast] + 0.0167511 prot_G01767 [chloroplast] + 0.0144323 prot_P56761 [chloroplast] + 0.00342562 prot_P56779 [chloroplast] + 0.00150243 prot_P56781 [chloroplast] + 0.0025454 prot_P56782 [chloroplast] + 0.00239724 prot_P56790 [chloroplast] + 0.00163125 prot_P60129 [chloroplast] + 0.00139477 prot_P61839 [chloroplast] + 0.00161446 prot_P62095 [chloroplast] + 0.00152104 prot_P62100 [chloroplast] + 0.00138054 prot_P62109 [chloroplast] + 0.00172321 prot_P62113 [chloroplast] => O2, oxygen [chloroplast] + 4 H+, proton [thylakoidLumen] + 2 Plastoquinol-9 [chloroplast]
   Genes: ATTanz_1_CG10110 and ATTanz_1_CG10500 and ATTanz_1_CG11260 and ATTanz_1_CG11350 and ATTanz_1_1G15490 and ATTanz_1_1G42390 and ATTanz_1_1G59910 and ATTanz_1_1G70640 and ATTanz_1_2G14190 and ATTanz_1_2G29960 and ATTanz_1_3G30260 and ATTanz_1_4G14150 and ATTanz_1_5G66040 and AtCg00070 and AtCg00080 and AtCg00220 and AtCg00270 and AtCg00300 and AtCg00550 and AtCg00560 and AtCg00570 and AtCg00580 and AtCg00690 and AtCg00700

890. photosystem II, EC 1.10.3.9
   2 H2O, water [chloroplast] + 4 H+, proton [chloroplast] + 4 Photon [chloroplast] + 2 Plastoquinone-9 [chloroplast] + 0.00847227 prot_G00024 [chloroplast] + 0.00585607 prot_G00137 [chloroplast] + 0.00852701 prot_G00232 [chloroplast] + 0.0043989 prot_G00284 [chloroplast] + 0.00411388 prot_G00503 [chloroplast] + 0.00354605 prot_G00579 [chloroplast] + 0.00334461 prot_G00816 [chloroplast] + 0.00721216 prot_G01079 [chloroplast] + 0.0106338 prot_G01365 [chloroplast] + 0.0162694 prot_G01576 [chloroplast] + 0.0266649 prot_G01619 [chloroplast] + 0.0033811 prot_G01664 [chloroplast] + 0.0118793 prot_G01761 [chloroplast] + 0.0144323 prot_P56761 [chloroplast] + 0.00342562 prot_P56779 [chloroplast] + 0.00150243 prot_P56781 [chloroplast] + 0.0025454 prot_P56782 [chloroplast] + 0.00239724 prot_P56790 [chloroplast] + 0.00163125 prot_P60129 [chloroplast] + 0.00139477 prot_P61839 [chloroplast] + 0.00161446 prot_P62095 [chloroplast] + 0.00152104 prot_P62100 [chloroplast] + 0.00138054 prot_P62109 [chloroplast] + 0.00172321 prot_P62113 [chloroplast] => O2, oxygen [chloroplast] + 4 H+, proton [thylakoidLumen] + 2 Plastoquinol-9 [chloroplast]
   Genes: ATTanz_1_CG10500 and ATTanz_1_CG10730 and ATTanz_1_CG11260 and ATTanz_1_CG12230 and ATTanz_1_1G15490 and ATTanz_1_1G42390 and ATTanz_1_1G59910 and ATTanz_1_1G70640 and ATTanz_1_2G14190 and ATTanz_1_2G29960 and ATTanz_1_3G30260 and ATTanz_1_4G28350 and ATTanz_1_5G66040 and AtCg00070 and AtCg00080 and AtCg00220 and AtCg00270 and AtCg00300 and AtCg00550 and AtCg00560 and AtCg00570 and AtCg00580 and AtCg00690 and AtCg00700

891. photosystem II, EC 1.10.3.9
   2 H2O, water [chloroplast] + 4 H+, proton [chloroplast] + 4 Photon [chloroplast] + 2 Plastoquinone-9 [chloroplast] + 0.00847227 prot_G00024 [chloroplast] + 0.00585607 prot_G00137 [chloroplast] + 0.00852701 prot_G00232 [chloroplast] + 0.0043989 prot_G00284 [chloroplast] + 0.00411388 prot_G00503 [chloroplast] + 0.00354605 prot_G00579 [chloroplast] + 0.00334461 prot_G00816 [chloroplast] + 0.00747528 prot_G01199 [chloroplast] + 0.0106338 prot_G01365 [chloroplast] + 0.0118793 prot_G01575 [chloroplast] + 0.0266649 prot_G01619 [chloroplast] + 0.0170967 prot_G01673 [chloroplast] + 0.0033811 prot_G01765 [chloroplast] + 0.0144323 prot_P56761 [chloroplast] + 0.00342562 prot_P56779 [chloroplast] + 0.00150243 prot_P56781 [chloroplast] + 0.0025454 prot_P56782 [chloroplast] + 0.00239724 prot_P56790 [chloroplast] + 0.00163125 prot_P60129 [chloroplast] + 0.00139477 prot_P61839 [chloroplast] + 0.00161446 prot_P62095 [chloroplast] + 0.00152104 prot_P62100 [chloroplast] + 0.00138054 prot_P62109 [chloroplast] + 0.00172321 prot_P62113 [chloroplast] => O2, oxygen [chloroplast] + 4 H+, proton [thylakoidLumen] + 2 Plastoquinol-9 [chloroplast]
   Genes: ATTanz_1_CG10110 and ATTanz_1_CG10500 and ATTanz_1_CG11250 and ATTanz_1_CG11360 and ATTanz_1_1G15490 and ATTanz_1_1G42390 and ATTanz_1_1G59910 and ATTanz_1_1G70640 and ATTanz_1_2G14190 and ATTanz_1_2G29960 and ATTanz_1_3G30260 and ATTanz_1_4G14150 and ATTanz_1_5G66040 and AtCg00070 and AtCg00080 and AtCg00220 and AtCg00270 and AtCg00300 and AtCg00550 and AtCg00560 and AtCg00570 and AtCg00580 and AtCg00690 and AtCg00700

892. photosystem II, EC 1.10.3.9
   2 H2O, water [chloroplast] + 4 H+, proton [chloroplast] + 4 Photon [chloroplast] + 2 Plastoquinone-9 [chloroplast] + 0.00847227 prot_G00024 [chloroplast] + 0.00585607 prot_G00137 [chloroplast] + 0.00852701 prot_G00232 [chloroplast] + 0.0043989 prot_G00284 [chloroplast] + 0.00411388 prot_G00503 [chloroplast] + 0.00354605 prot_G00579 [chloroplast] + 0.00334461 prot_G00816 [chloroplast] + 0.00747528 prot_G01199 [chloroplast] + 0.0106338 prot_G01365 [chloroplast] + 0.0118793 prot_G01575 [chloroplast] + 0.0266649 prot_G01619 [chloroplast] + 0.0170967 prot_G01731 [chloroplast] + 0.0033811 prot_G01740 [chloroplast] + 0.0144323 prot_P56761 [chloroplast] + 0.00342562 prot_P56779 [chloroplast] + 0.00150243 prot_P56781 [chloroplast] + 0.0025454 prot_P56782 [chloroplast] + 0.00239724 prot_P56790 [chloroplast] + 0.00163125 prot_P60129 [chloroplast] + 0.00139477 prot_P61839 [chloroplast] + 0.00161446 prot_P62095 [chloroplast] + 0.00152104 prot_P62100 [chloroplast] + 0.00138054 prot_P62109 [chloroplast] + 0.00172321 prot_P62113 [chloroplast] => O2, oxygen [chloroplast] + 4 H+, proton [thylakoidLumen] + 2 Plastoquinol-9 [chloroplast]
   Genes: ATTanz_1_CG10110 and ATTanz_1_CG10500 and ATTanz_1_CG11160 and ATTanz_1_CG11450 and ATTanz_1_1G15490 and ATTanz_1_1G42390 and ATTanz_1_1G59910 and ATTanz_1_1G70640 and ATTanz_1_2G14190 and ATTanz_1_2G29960 and ATTanz_1_3G30260 and ATTanz_1_4G14150 and ATTanz_1_5G66040 and AtCg00070 and AtCg00080 and AtCg00220 and AtCg00270 and AtCg00300 and AtCg00550 and AtCg00560 and AtCg00570 and AtCg00580 and AtCg00690 and AtCg00700

893. photosystem II, EC 1.10.3.9
   2 H2O, water [chloroplast] + 4 H+, proton [chloroplast] + 4 Photon [chloroplast] + 2 Plastoquinone-9 [chloroplast] + 0.00847227 prot_G00024 [chloroplast] + 0.00585607 prot_G00137 [chloroplast] + 0.00852701 prot_G00232 [chloroplast] + 0.0043989 prot_G00284 [chloroplast] + 0.00411388 prot_G00503 [chloroplast] + 0.00354605 prot_G00579 [chloroplast] + 0.00334461 prot_G00816 [chloroplast] + 0.00747528 prot_G01199 [chloroplast] + 0.0106338 prot_G01365 [chloroplast] + 0.0118793 prot_G01575 [chloroplast] + 0.0266649 prot_G01619 [chloroplast] + 0.0170967 prot_G01717 [chloroplast] + 0.0033811 prot_G01722 [chloroplast] + 0.0144323 prot_P56761 [chloroplast] + 0.00342562 prot_P56779 [chloroplast] + 0.00150243 prot_P56781 [chloroplast] + 0.0025454 prot_P56782 [chloroplast] + 0.00239724 prot_P56790 [chloroplast] + 0.00163125 prot_P60129 [chloroplast] + 0.00139477 prot_P61839 [chloroplast] + 0.00161446 prot_P62095 [chloroplast] + 0.00152104 prot_P62100 [chloroplast] + 0.00138054 prot_P62109 [chloroplast] + 0.00172321 prot_P62113 [chloroplast] => O2, oxygen [chloroplast] + 4 H+, proton [thylakoidLumen] + 2 Plastoquinol-9 [chloroplast]
   Genes: ATTanz_1_CG10110 and ATTanz_1_CG10500 and ATTanz_1_CG11150 and ATTanz_1_CG11460 and ATTanz_1_1G15490 and ATTanz_1_1G42390 and ATTanz_1_1G59910 and ATTanz_1_1G70640 and ATTanz_1_2G14190 and ATTanz_1_2G29960 and ATTanz_1_3G30260 and ATTanz_1_4G14150 and ATTanz_1_5G66040 and AtCg00070 and AtCg00080 and AtCg00220 and AtCg00270 and AtCg00300 and AtCg00550 and AtCg00560 and AtCg00570 and AtCg00580 and AtCg00690 and AtCg00700

894. photosystem II, EC 1.10.3.9
   2 H2O, water [chloroplast] + 4 H+, proton [chloroplast] + 4 Photon [chloroplast] + 2 Plastoquinone-9 [chloroplast] + 0.00847227 prot_G00024 [chloroplast] + 0.00585607 prot_G00137 [chloroplast] + 0.00852701 prot_G00232 [chloroplast] + 0.0043989 prot_G00284 [chloroplast] + 0.00411388 prot_G00503 [chloroplast] + 0.00354605 prot_G00579 [chloroplast] + 0.00334461 prot_G00816 [chloroplast] + 0.00747528 prot_G01199 [chloroplast] + 0.0106338 prot_G01365 [chloroplast] + 0.0106965 prot_G01588 [chloroplast] + 0.0266649 prot_G01698 [chloroplast] + 0.0170967 prot_G01717 [chloroplast] + 0.0033811 prot_G01740 [chloroplast] + 0.0144323 prot_P56761 [chloroplast] + 0.00342562 prot_P56779 [chloroplast] + 0.00150243 prot_P56781 [chloroplast] + 0.0025454 prot_P56782 [chloroplast] + 0.00239724 prot_P56790 [chloroplast] + 0.00163125 prot_P60129 [chloroplast] + 0.00139477 prot_P61839 [chloroplast] + 0.00161446 prot_P62095 [chloroplast] + 0.00152104 prot_P62100 [chloroplast] + 0.00138054 prot_P62109 [chloroplast] + 0.00172321 prot_P62113 [chloroplast] => O2, oxygen [chloroplast] + 4 H+, proton [thylakoidLumen] + 2 Plastoquinol-9 [chloroplast]
   Genes: ATTanz_1_CG10360 and ATTanz_1_CG10540 and ATTanz_1_CG11150 and ATTanz_1_CG11160 and ATTanz_1_1G15490 and ATTanz_1_1G42390 and ATTanz_1_1G59910 and ATTanz_1_1G70640 and ATTanz_1_2G14190 and ATTanz_1_2G29960 and ATTanz_1_3G30260 and ATTanz_1_4G14150 and ATTanz_1_5G66040 and AtCg00070 and AtCg00080 and AtCg00220 and AtCg00270 and AtCg00300 and AtCg00550 and AtCg00560 and AtCg00570 and AtCg00580 and AtCg00690 and AtCg00700

895. photosystem II, EC 1.10.3.9
   2 H2O, water [chloroplast] + 4 H+, proton [chloroplast] + 4 Photon [chloroplast] + 2 Plastoquinone-9 [chloroplast] + 0.00847227 prot_G00024 [chloroplast] + 0.00585607 prot_G00137 [chloroplast] + 0.00852701 prot_G00232 [chloroplast] + 0.0043989 prot_G00284 [chloroplast] + 0.00411388 prot_G00503 [chloroplast] + 0.00354605 prot_G00579 [chloroplast] + 0.00334461 prot_G00816 [chloroplast] + 0.00747528 prot_G01199 [chloroplast] + 0.0106338 prot_G01365 [chloroplast] + 0.0118793 prot_G01589 [chloroplast] + 0.0266649 prot_G01619 [chloroplast] + 0.0170967 prot_G01673 [chloroplast] + 0.0033811 prot_G01740 [chloroplast] + 0.0144323 prot_P56761 [chloroplast] + 0.00342562 prot_P56779 [chloroplast] + 0.00150243 prot_P56781 [chloroplast] + 0.0025454 prot_P56782 [chloroplast] + 0.00239724 prot_P56790 [chloroplast] + 0.00163125 prot_P60129 [chloroplast] + 0.00139477 prot_P61839 [chloroplast] + 0.00161446 prot_P62095 [chloroplast] + 0.00152104 prot_P62100 [chloroplast] + 0.00138054 prot_P62109 [chloroplast] + 0.00172321 prot_P62113 [chloroplast] => O2, oxygen [chloroplast] + 4 H+, proton [thylakoidLumen] + 2 Plastoquinol-9 [chloroplast]
   Genes: ATTanz_1_CG10300 and ATTanz_1_CG10500 and ATTanz_1_CG11160 and ATTanz_1_CG11250 and ATTanz_1_1G15490 and ATTanz_1_1G42390 and ATTanz_1_1G59910 and ATTanz_1_1G70640 and ATTanz_1_2G14190 and ATTanz_1_2G29960 and ATTanz_1_3G30260 and ATTanz_1_4G14150 and ATTanz_1_5G66040 and AtCg00070 and AtCg00080 and AtCg00220 and AtCg00270 and AtCg00300 and AtCg00550 and AtCg00560 and AtCg00570 and AtCg00580 and AtCg00690 and AtCg00700

896. photosystem II, EC 1.10.3.9
   2 H2O, water [chloroplast] + 4 H+, proton [chloroplast] + 4 Photon [chloroplast] + 2 Plastoquinone-9 [chloroplast] + 0.00847227 prot_G00024 [chloroplast] + 0.00585607 prot_G00137 [chloroplast] + 0.00852701 prot_G00232 [chloroplast] + 0.0043989 prot_G00284 [chloroplast] + 0.00411388 prot_G00503 [chloroplast] + 0.00354605 prot_G00579 [chloroplast] + 0.00334461 prot_G00816 [chloroplast] + 0.00747528 prot_G01199 [chloroplast] + 0.0106338 prot_G01365 [chloroplast] + 0.0118793 prot_G01589 [chloroplast] + 0.0266649 prot_G01619 [chloroplast] + 0.0033811 prot_G01664 [chloroplast] + 0.0170967 prot_G01717 [chloroplast] + 0.0144323 prot_P56761 [chloroplast] + 0.00342562 prot_P56779 [chloroplast] + 0.00150243 prot_P56781 [chloroplast] + 0.0025454 prot_P56782 [chloroplast] + 0.00239724 prot_P56790 [chloroplast] + 0.00163125 prot_P60129 [chloroplast] + 0.00139477 prot_P61839 [chloroplast] + 0.00161446 prot_P62095 [chloroplast] + 0.00152104 prot_P62100 [chloroplast] + 0.00138054 prot_P62109 [chloroplast] + 0.00172321 prot_P62113 [chloroplast] => O2, oxygen [chloroplast] + 4 H+, proton [thylakoidLumen] + 2 Plastoquinol-9 [chloroplast]
   Genes: ATTanz_1_CG10300 and ATTanz_1_CG10500 and ATTanz_1_CG11150 and ATTanz_1_CG11260 and ATTanz_1_1G15490 and ATTanz_1_1G42390 and ATTanz_1_1G59910 and ATTanz_1_1G70640 and ATTanz_1_2G14190 and ATTanz_1_2G29960 and ATTanz_1_3G30260 and ATTanz_1_4G14150 and ATTanz_1_5G66040 and AtCg00070 and AtCg00080 and AtCg00220 and AtCg00270 and AtCg00300 and AtCg00550 and AtCg00560 and AtCg00570 and AtCg00580 and AtCg00690 and AtCg00700

897. photosystem II, EC 1.10.3.9
   2 H2O, water [chloroplast] + 4 H+, proton [chloroplast] + 4 Photon [chloroplast] + 2 Plastoquinone-9 [chloroplast] + 0.00847227 prot_G00024 [chloroplast] + 0.00585607 prot_G00137 [chloroplast] + 0.00852701 prot_G00232 [chloroplast] + 0.0043989 prot_G00284 [chloroplast] + 0.00411388 prot_G00503 [chloroplast] + 0.00354605 prot_G00579 [chloroplast] + 0.00334461 prot_G00816 [chloroplast] + 0.00747528 prot_G01199 [chloroplast] + 0.0106338 prot_G01365 [chloroplast] + 0.0118793 prot_G01575 [chloroplast] + 0.0033811 prot_G01664 [chloroplast] + 0.0170967 prot_G01673 [chloroplast] + 0.0266649 prot_G01696 [chloroplast] + 0.0144323 prot_P56761 [chloroplast] + 0.00342562 prot_P56779 [chloroplast] + 0.00150243 prot_P56781 [chloroplast] + 0.0025454 prot_P56782 [chloroplast] + 0.00239724 prot_P56790 [chloroplast] + 0.00163125 prot_P60129 [chloroplast] + 0.00139477 prot_P61839 [chloroplast] + 0.00161446 prot_P62095 [chloroplast] + 0.00152104 prot_P62100 [chloroplast] + 0.00138054 prot_P62109 [chloroplast] + 0.00172321 prot_P62113 [chloroplast] => O2, oxygen [chloroplast] + 4 H+, proton [thylakoidLumen] + 2 Plastoquinol-9 [chloroplast]
   Genes: ATTanz_1_CG10110 and ATTanz_1_CG10590 and ATTanz_1_CG11250 and ATTanz_1_CG11260 and ATTanz_1_1G15490 and ATTanz_1_1G42390 and ATTanz_1_1G59910 and ATTanz_1_1G70640 and ATTanz_1_2G14190 and ATTanz_1_2G29960 and ATTanz_1_3G30260 and ATTanz_1_4G14150 and ATTanz_1_5G66040 and AtCg00070 and AtCg00080 and AtCg00220 and AtCg00270 and AtCg00300 and AtCg00550 and AtCg00560 and AtCg00570 and AtCg00580 and AtCg00690 and AtCg00700

898. photosystem II, EC 1.10.3.9
   2 H2O, water [chloroplast] + 4 H+, proton [chloroplast] + 4 Photon [chloroplast] + 2 Plastoquinone-9 [chloroplast] + 0.00847227 prot_G00024 [chloroplast] + 0.00585607 prot_G00137 [chloroplast] + 0.00852701 prot_G00232 [chloroplast] + 0.0043989 prot_G00284 [chloroplast] + 0.00411388 prot_G00503 [chloroplast] + 0.00354605 prot_G00579 [chloroplast] + 0.00334461 prot_G00816 [chloroplast] + 0.00747528 prot_G01199 [chloroplast] + 0.0106338 prot_G01365 [chloroplast] + 0.0118793 prot_G01575 [chloroplast] + 0.0266649 prot_G01696 [chloroplast] + 0.0033811 prot_G01740 [chloroplast] + 0.0167511 prot_G01767 [chloroplast] + 0.0144323 prot_P56761 [chloroplast] + 0.00342562 prot_P56779 [chloroplast] + 0.00150243 prot_P56781 [chloroplast] + 0.0025454 prot_P56782 [chloroplast] + 0.00239724 prot_P56790 [chloroplast] + 0.00163125 prot_P60129 [chloroplast] + 0.00139477 prot_P61839 [chloroplast] + 0.00161446 prot_P62095 [chloroplast] + 0.00152104 prot_P62100 [chloroplast] + 0.00138054 prot_P62109 [chloroplast] + 0.00172321 prot_P62113 [chloroplast] => O2, oxygen [chloroplast] + 4 H+, proton [thylakoidLumen] + 2 Plastoquinol-9 [chloroplast]
   Genes: ATTanz_1_CG10110 and ATTanz_1_CG10590 and ATTanz_1_CG11160 and ATTanz_1_CG11350 and ATTanz_1_1G15490 and ATTanz_1_1G42390 and ATTanz_1_1G59910 and ATTanz_1_1G70640 and ATTanz_1_2G14190 and ATTanz_1_2G29960 and ATTanz_1_3G30260 and ATTanz_1_4G14150 and ATTanz_1_5G66040 and AtCg00070 and AtCg00080 and AtCg00220 and AtCg00270 and AtCg00300 and AtCg00550 and AtCg00560 and AtCg00570 and AtCg00580 and AtCg00690 and AtCg00700

899. photosystem II, EC 1.10.3.9
   2 H2O, water [chloroplast] + 4 H+, proton [chloroplast] + 4 Photon [chloroplast] + 2 Plastoquinone-9 [chloroplast] + 0.00847227 prot_G00024 [chloroplast] + 0.00585607 prot_G00137 [chloroplast] + 0.00852701 prot_G00232 [chloroplast] + 0.0043989 prot_G00284 [chloroplast] + 0.00411388 prot_G00503 [chloroplast] + 0.00354605 prot_G00579 [chloroplast] + 0.00334461 prot_G00816 [chloroplast] + 0.00747528 prot_G01199 [chloroplast] + 0.0106338 prot_G01365 [chloroplast] + 0.0118793 prot_G01575 [chloroplast] + 0.0266649 prot_G01696 [chloroplast] + 0.0170967 prot_G01717 [chloroplast] + 0.0033811 prot_G01765 [chloroplast] + 0.0144323 prot_P56761 [chloroplast] + 0.00342562 prot_P56779 [chloroplast] + 0.00150243 prot_P56781 [chloroplast] + 0.0025454 prot_P56782 [chloroplast] + 0.00239724 prot_P56790 [chloroplast] + 0.00163125 prot_P60129 [chloroplast] + 0.00139477 prot_P61839 [chloroplast] + 0.00161446 prot_P62095 [chloroplast] + 0.00152104 prot_P62100 [chloroplast] + 0.00138054 prot_P62109 [chloroplast] + 0.00172321 prot_P62113 [chloroplast] => O2, oxygen [chloroplast] + 4 H+, proton [thylakoidLumen] + 2 Plastoquinol-9 [chloroplast]
   Genes: ATTanz_1_CG10110 and ATTanz_1_CG10590 and ATTanz_1_CG11150 and ATTanz_1_CG11360 and ATTanz_1_1G15490 and ATTanz_1_1G42390 and ATTanz_1_1G59910 and ATTanz_1_1G70640 and ATTanz_1_2G14190 and ATTanz_1_2G29960 and ATTanz_1_3G30260 and ATTanz_1_4G14150 and ATTanz_1_5G66040 and AtCg00070 and AtCg00080 and AtCg00220 and AtCg00270 and AtCg00300 and AtCg00550 and AtCg00560 and AtCg00570 and AtCg00580 and AtCg00690 and AtCg00700

900. photosystem II, EC 1.10.3.9
   2 H2O, water [chloroplast] + 4 H+, proton [chloroplast] + 4 Photon [chloroplast] + 2 Plastoquinone-9 [chloroplast] + 0.00847227 prot_G00024 [chloroplast] + 0.00585607 prot_G00137 [chloroplast] + 0.00852701 prot_G00232 [chloroplast] + 0.0043989 prot_G00284 [chloroplast] + 0.00411388 prot_G00503 [chloroplast] + 0.00354605 prot_G00579 [chloroplast] + 0.00334461 prot_G00816 [chloroplast] + 0.00747528 prot_G01199 [chloroplast] + 0.0106338 prot_G01365 [chloroplast] + 0.0118793 prot_G01575 [chloroplast] + 0.0170967 prot_G01601 [chloroplast] + 0.0266649 prot_G01619 [chloroplast] + 0.0033811 prot_G01684 [chloroplast] + 0.0144323 prot_P56761 [chloroplast] + 0.00342562 prot_P56779 [chloroplast] + 0.00150243 prot_P56781 [chloroplast] + 0.0025454 prot_P56782 [chloroplast] + 0.00239724 prot_P56790 [chloroplast] + 0.00163125 prot_P60129 [chloroplast] + 0.00139477 prot_P61839 [chloroplast] + 0.00161446 prot_P62095 [chloroplast] + 0.00152104 prot_P62100 [chloroplast] + 0.00138054 prot_P62109 [chloroplast] + 0.00172321 prot_P62113 [chloroplast] => O2, oxygen [chloroplast] + 4 H+, proton [thylakoidLumen] + 2 Plastoquinol-9 [chloroplast]
   Genes: ATTanz_1_CG10110 and ATTanz_1_CG10500 and ATTanz_1_CG11030 and ATTanz_1_CG11570 and ATTanz_1_1G15490 and ATTanz_1_1G42390 and ATTanz_1_1G59910 and ATTanz_1_1G70640 and ATTanz_1_2G14190 and ATTanz_1_2G29960 and ATTanz_1_3G30260 and ATTanz_1_4G14150 and ATTanz_1_5G66040 and AtCg00070 and AtCg00080 and AtCg00220 and AtCg00270 and AtCg00300 and AtCg00550 and AtCg00560 and AtCg00570 and AtCg00580 and AtCg00690 and AtCg00700

901. photosystem II, EC 1.10.3.9
   2 H2O, water [chloroplast] + 4 H+, proton [chloroplast] + 4 Photon [chloroplast] + 2 Plastoquinone-9 [chloroplast] + 0.00847227 prot_G00024 [chloroplast] + 0.00585607 prot_G00137 [chloroplast] + 0.00852701 prot_G00232 [chloroplast] + 0.0043989 prot_G00284 [chloroplast] + 0.00411388 prot_G00503 [chloroplast] + 0.00354605 prot_G00579 [chloroplast] + 0.00334461 prot_G00816 [chloroplast] + 0.00721216 prot_G01079 [chloroplast] + 0.0106338 prot_G01365 [chloroplast] + 0.0162694 prot_G01576 [chloroplast] + 0.0266649 prot_G01696 [chloroplast] + 0.0033811 prot_G01740 [chloroplast] + 0.0118793 prot_G01761 [chloroplast] + 0.0144323 prot_P56761 [chloroplast] + 0.00342562 prot_P56779 [chloroplast] + 0.00150243 prot_P56781 [chloroplast] + 0.0025454 prot_P56782 [chloroplast] + 0.00239724 prot_P56790 [chloroplast] + 0.00163125 prot_P60129 [chloroplast] + 0.00139477 prot_P61839 [chloroplast] + 0.00161446 prot_P62095 [chloroplast] + 0.00152104 prot_P62100 [chloroplast] + 0.00138054 prot_P62109 [chloroplast] + 0.00172321 prot_P62113 [chloroplast] => O2, oxygen [chloroplast] + 4 H+, proton [thylakoidLumen] + 2 Plastoquinol-9 [chloroplast]
   Genes: ATTanz_1_CG10590 and ATTanz_1_CG10730 and ATTanz_1_CG11160 and ATTanz_1_CG12230 and ATTanz_1_1G15490 and ATTanz_1_1G42390 and ATTanz_1_1G59910 and ATTanz_1_1G70640 and ATTanz_1_2G14190 and ATTanz_1_2G29960 and ATTanz_1_3G30260 and ATTanz_1_4G28350 and ATTanz_1_5G66040 and AtCg00070 and AtCg00080 and AtCg00220 and AtCg00270 and AtCg00300 and AtCg00550 and AtCg00560 and AtCg00570 and AtCg00580 and AtCg00690 and AtCg00700

902. photosystem II, EC 1.10.3.9
   2 H2O, water [chloroplast] + 4 H+, proton [chloroplast] + 4 Photon [chloroplast] + 2 Plastoquinone-9 [chloroplast] + 0.00847227 prot_G00024 [chloroplast] + 0.00585607 prot_G00137 [chloroplast] + 0.00852701 prot_G00232 [chloroplast] + 0.0043989 prot_G00284 [chloroplast] + 0.00411388 prot_G00503 [chloroplast] + 0.00354605 prot_G00579 [chloroplast] + 0.00334461 prot_G00816 [chloroplast] + 0.00747528 prot_G01199 [chloroplast] + 0.0106338 prot_G01365 [chloroplast] + 0.0162694 prot_G01576 [chloroplast] + 0.0106965 prot_G01588 [chloroplast] + 0.0033811 prot_G01684 [chloroplast] + 0.0266649 prot_G01698 [chloroplast] + 0.0144323 prot_P56761 [chloroplast] + 0.00342562 prot_P56779 [chloroplast] + 0.00150243 prot_P56781 [chloroplast] + 0.0025454 prot_P56782 [chloroplast] + 0.00239724 prot_P56790 [chloroplast] + 0.00163125 prot_P60129 [chloroplast] + 0.00139477 prot_P61839 [chloroplast] + 0.00161446 prot_P62095 [chloroplast] + 0.00152104 prot_P62100 [chloroplast] + 0.00138054 prot_P62109 [chloroplast] + 0.00172321 prot_P62113 [chloroplast] => O2, oxygen [chloroplast] + 4 H+, proton [thylakoidLumen] + 2 Plastoquinol-9 [chloroplast]
   Genes: ATTanz_1_CG10360 and ATTanz_1_CG10540 and ATTanz_1_CG10730 and ATTanz_1_CG11570 and ATTanz_1_1G15490 and ATTanz_1_1G42390 and ATTanz_1_1G59910 and ATTanz_1_1G70640 and ATTanz_1_2G14190 and ATTanz_1_2G29960 and ATTanz_1_3G30260 and ATTanz_1_4G14150 and ATTanz_1_5G66040 and AtCg00070 and AtCg00080 and AtCg00220 and AtCg00270 and AtCg00300 and AtCg00550 and AtCg00560 and AtCg00570 and AtCg00580 and AtCg00690 and AtCg00700

903. photosystem II, EC 1.10.3.9
   2 H2O, water [chloroplast] + 4 H+, proton [chloroplast] + 4 Photon [chloroplast] + 2 Plastoquinone-9 [chloroplast] + 0.00847227 prot_G00024 [chloroplast] + 0.00585607 prot_G00137 [chloroplast] + 0.00852701 prot_G00232 [chloroplast] + 0.0043989 prot_G00284 [chloroplast] + 0.00411388 prot_G00503 [chloroplast] + 0.00354605 prot_G00579 [chloroplast] + 0.00334461 prot_G00816 [chloroplast] + 0.00747528 prot_G01199 [chloroplast] + 0.0106338 prot_G01365 [chloroplast] + 0.0106965 prot_G01588 [chloroplast] + 0.0170967 prot_G01673 [chloroplast] + 0.0033811 prot_G01740 [chloroplast] + 0.014829 prot_G01779 [chloroplast] + 0.0144323 prot_P56761 [chloroplast] + 0.00342562 prot_P56779 [chloroplast] + 0.00150243 prot_P56781 [chloroplast] + 0.0025454 prot_P56782 [chloroplast] + 0.00239724 prot_P56790 [chloroplast] + 0.00163125 prot_P60129 [chloroplast] + 0.00139477 prot_P61839 [chloroplast] + 0.00161446 prot_P62095 [chloroplast] + 0.00152104 prot_P62100 [chloroplast] + 0.00138054 prot_P62109 [chloroplast] + 0.00172321 prot_P62113 [chloroplast] => O2, oxygen [chloroplast] + 4 H+, proton [thylakoidLumen] + 2 Plastoquinol-9 [chloroplast]
   Genes: ATTanz_1_CG10360 and ATTanz_1_CG10430 and ATTanz_1_CG11160 and ATTanz_1_CG11250 and ATTanz_1_1G15490 and ATTanz_1_1G42390 and ATTanz_1_1G59910 and ATTanz_1_1G70640 and ATTanz_1_2G14190 and ATTanz_1_2G29960 and ATTanz_1_3G30260 and ATTanz_1_4G14150 and ATTanz_1_5G66040 and AtCg00070 and AtCg00080 and AtCg00220 and AtCg00270 and AtCg00300 and AtCg00550 and AtCg00560 and AtCg00570 and AtCg00580 and AtCg00690 and AtCg00700

904. photosystem II, EC 1.10.3.9
   2 H2O, water [chloroplast] + 4 H+, proton [chloroplast] + 4 Photon [chloroplast] + 2 Plastoquinone-9 [chloroplast] + 0.00847227 prot_G00024 [chloroplast] + 0.00585607 prot_G00137 [chloroplast] + 0.00852701 prot_G00232 [chloroplast] + 0.0043989 prot_G00284 [chloroplast] + 0.00411388 prot_G00503 [chloroplast] + 0.00354605 prot_G00579 [chloroplast] + 0.00334461 prot_G00816 [chloroplast] + 0.00747528 prot_G01199 [chloroplast] + 0.0106338 prot_G01365 [chloroplast] + 0.0106965 prot_G01588 [chloroplast] + 0.0033811 prot_G01664 [chloroplast] + 0.0170967 prot_G01717 [chloroplast] + 0.014829 prot_G01779 [chloroplast] + 0.0144323 prot_P56761 [chloroplast] + 0.00342562 prot_P56779 [chloroplast] + 0.00150243 prot_P56781 [chloroplast] + 0.0025454 prot_P56782 [chloroplast] + 0.00239724 prot_P56790 [chloroplast] + 0.00163125 prot_P60129 [chloroplast] + 0.00139477 prot_P61839 [chloroplast] + 0.00161446 prot_P62095 [chloroplast] + 0.00152104 prot_P62100 [chloroplast] + 0.00138054 prot_P62109 [chloroplast] + 0.00172321 prot_P62113 [chloroplast] => O2, oxygen [chloroplast] + 4 H+, proton [thylakoidLumen] + 2 Plastoquinol-9 [chloroplast]
   Genes: ATTanz_1_CG10360 and ATTanz_1_CG10430 and ATTanz_1_CG11150 and ATTanz_1_CG11260 and ATTanz_1_1G15490 and ATTanz_1_1G42390 and ATTanz_1_1G59910 and ATTanz_1_1G70640 and ATTanz_1_2G14190 and ATTanz_1_2G29960 and ATTanz_1_3G30260 and ATTanz_1_4G14150 and ATTanz_1_5G66040 and AtCg00070 and AtCg00080 and AtCg00220 and AtCg00270 and AtCg00300 and AtCg00550 and AtCg00560 and AtCg00570 and AtCg00580 and AtCg00690 and AtCg00700

905. photosystem II, EC 1.10.3.9
   2 H2O, water [chloroplast] + 4 H+, proton [chloroplast] + 4 Photon [chloroplast] + 2 Plastoquinone-9 [chloroplast] + 0.00847227 prot_G00024 [chloroplast] + 0.00585607 prot_G00137 [chloroplast] + 0.00852701 prot_G00232 [chloroplast] + 0.0043989 prot_G00284 [chloroplast] + 0.00411388 prot_G00503 [chloroplast] + 0.00354605 prot_G00579 [chloroplast] + 0.00334461 prot_G00816 [chloroplast] + 0.00747528 prot_G01199 [chloroplast] + 0.0106338 prot_G01365 [chloroplast] + 0.0118793 prot_G01589 [chloroplast] + 0.0266649 prot_G01696 [chloroplast] + 0.0170967 prot_G01717 [chloroplast] + 0.0033811 prot_G01740 [chloroplast] + 0.0144323 prot_P56761 [chloroplast] + 0.00342562 prot_P56779 [chloroplast] + 0.00150243 prot_P56781 [chloroplast] + 0.0025454 prot_P56782 [chloroplast] + 0.00239724 prot_P56790 [chloroplast] + 0.00163125 prot_P60129 [chloroplast] + 0.00139477 prot_P61839 [chloroplast] + 0.00161446 prot_P62095 [chloroplast] + 0.00152104 prot_P62100 [chloroplast] + 0.00138054 prot_P62109 [chloroplast] + 0.00172321 prot_P62113 [chloroplast] => O2, oxygen [chloroplast] + 4 H+, proton [thylakoidLumen] + 2 Plastoquinol-9 [chloroplast]
   Genes: ATTanz_1_CG10300 and ATTanz_1_CG10590 and ATTanz_1_CG11150 and ATTanz_1_CG11160 and ATTanz_1_1G15490 and ATTanz_1_1G42390 and ATTanz_1_1G59910 and ATTanz_1_1G70640 and ATTanz_1_2G14190 and ATTanz_1_2G29960 and ATTanz_1_3G30260 and ATTanz_1_4G14150 and ATTanz_1_5G66040 and AtCg00070 and AtCg00080 and AtCg00220 and AtCg00270 and AtCg00300 and AtCg00550 and AtCg00560 and AtCg00570 and AtCg00580 and AtCg00690 and AtCg00700

906. photosystem II, EC 1.10.3.9
   2 H2O, water [chloroplast] + 4 H+, proton [chloroplast] + 4 Photon [chloroplast] + 2 Plastoquinone-9 [chloroplast] + 0.00847227 prot_G00024 [chloroplast] + 0.00585607 prot_G00137 [chloroplast] + 0.00852701 prot_G00232 [chloroplast] + 0.0043989 prot_G00284 [chloroplast] + 0.00411388 prot_G00503 [chloroplast] + 0.00354605 prot_G00579 [chloroplast] + 0.00334461 prot_G00816 [chloroplast] + 0.00747528 prot_G01199 [chloroplast] + 0.0106338 prot_G01365 [chloroplast] + 0.0266649 prot_G01619 [chloroplast] + 0.0033811 prot_G01664 [chloroplast] + 0.0170967 prot_G01673 [chloroplast] + 0.0118793 prot_G01706 [chloroplast] + 0.0144323 prot_P56761 [chloroplast] + 0.00342562 prot_P56779 [chloroplast] + 0.00150243 prot_P56781 [chloroplast] + 0.0025454 prot_P56782 [chloroplast] + 0.00239724 prot_P56790 [chloroplast] + 0.00163125 prot_P60129 [chloroplast] + 0.00139477 prot_P61839 [chloroplast] + 0.00161446 prot_P62095 [chloroplast] + 0.00152104 prot_P62100 [chloroplast] + 0.00138054 prot_P62109 [chloroplast] + 0.00172321 prot_P62113 [chloroplast] => O2, oxygen [chloroplast] + 4 H+, proton [thylakoidLumen] + 2 Plastoquinol-9 [chloroplast]
   Genes: ATTanz_1_CG10190 and ATTanz_1_CG10500 and ATTanz_1_CG11250 and ATTanz_1_CG11260 and ATTanz_1_1G15490 and ATTanz_1_1G42390 and ATTanz_1_1G59910 and ATTanz_1_1G70640 and ATTanz_1_2G14190 and ATTanz_1_2G29960 and ATTanz_1_3G30260 and ATTanz_1_4G14150 and ATTanz_1_5G66040 and AtCg00070 and AtCg00080 and AtCg00220 and AtCg00270 and AtCg00300 and AtCg00550 and AtCg00560 and AtCg00570 and AtCg00580 and AtCg00690 and AtCg00700

907. photosystem II, EC 1.10.3.9
   2 H2O, water [chloroplast] + 4 H+, proton [chloroplast] + 4 Photon [chloroplast] + 2 Plastoquinone-9 [chloroplast] + 0.00847227 prot_G00024 [chloroplast] + 0.00585607 prot_G00137 [chloroplast] + 0.00852701 prot_G00232 [chloroplast] + 0.0043989 prot_G00284 [chloroplast] + 0.00411388 prot_G00503 [chloroplast] + 0.00354605 prot_G00579 [chloroplast] + 0.00334461 prot_G00816 [chloroplast] + 0.00747528 prot_G01199 [chloroplast] + 0.0106338 prot_G01365 [chloroplast] + 0.0266649 prot_G01619 [chloroplast] + 0.0118793 prot_G01706 [chloroplast] + 0.0033811 prot_G01740 [chloroplast] + 0.0167511 prot_G01767 [chloroplast] + 0.0144323 prot_P56761 [chloroplast] + 0.00342562 prot_P56779 [chloroplast] + 0.00150243 prot_P56781 [chloroplast] + 0.0025454 prot_P56782 [chloroplast] + 0.00239724 prot_P56790 [chloroplast] + 0.00163125 prot_P60129 [chloroplast] + 0.00139477 prot_P61839 [chloroplast] + 0.00161446 prot_P62095 [chloroplast] + 0.00152104 prot_P62100 [chloroplast] + 0.00138054 prot_P62109 [chloroplast] + 0.00172321 prot_P62113 [chloroplast] => O2, oxygen [chloroplast] + 4 H+, proton [thylakoidLumen] + 2 Plastoquinol-9 [chloroplast]
   Genes: ATTanz_1_CG10190 and ATTanz_1_CG10500 and ATTanz_1_CG11160 and ATTanz_1_CG11350 and ATTanz_1_1G15490 and ATTanz_1_1G42390 and ATTanz_1_1G59910 and ATTanz_1_1G70640 and ATTanz_1_2G14190 and ATTanz_1_2G29960 and ATTanz_1_3G30260 and ATTanz_1_4G14150 and ATTanz_1_5G66040 and AtCg00070 and AtCg00080 and AtCg00220 and AtCg00270 and AtCg00300 and AtCg00550 and AtCg00560 and AtCg00570 and AtCg00580 and AtCg00690 and AtCg00700

908. photosystem II, EC 1.10.3.9
   2 H2O, water [chloroplast] + 4 H+, proton [chloroplast] + 4 Photon [chloroplast] + 2 Plastoquinone-9 [chloroplast] + 0.00847227 prot_G00024 [chloroplast] + 0.00585607 prot_G00137 [chloroplast] + 0.00852701 prot_G00232 [chloroplast] + 0.0043989 prot_G00284 [chloroplast] + 0.00411388 prot_G00503 [chloroplast] + 0.00354605 prot_G00579 [chloroplast] + 0.00334461 prot_G00816 [chloroplast] + 0.00747528 prot_G01199 [chloroplast] + 0.0106338 prot_G01365 [chloroplast] + 0.0266649 prot_G01619 [chloroplast] + 0.0118793 prot_G01706 [chloroplast] + 0.0170967 prot_G01717 [chloroplast] + 0.0033811 prot_G01765 [chloroplast] + 0.0144323 prot_P56761 [chloroplast] + 0.00342562 prot_P56779 [chloroplast] + 0.00150243 prot_P56781 [chloroplast] + 0.0025454 prot_P56782 [chloroplast] + 0.00239724 prot_P56790 [chloroplast] + 0.00163125 prot_P60129 [chloroplast] + 0.00139477 prot_P61839 [chloroplast] + 0.00161446 prot_P62095 [chloroplast] + 0.00152104 prot_P62100 [chloroplast] + 0.00138054 prot_P62109 [chloroplast] + 0.00172321 prot_P62113 [chloroplast] => O2, oxygen [chloroplast] + 4 H+, proton [thylakoidLumen] + 2 Plastoquinol-9 [chloroplast]
   Genes: ATTanz_1_CG10190 and ATTanz_1_CG10500 and ATTanz_1_CG11150 and ATTanz_1_CG11360 and ATTanz_1_1G15490 and ATTanz_1_1G42390 and ATTanz_1_1G59910 and ATTanz_1_1G70640 and ATTanz_1_2G14190 and ATTanz_1_2G29960 and ATTanz_1_3G30260 and ATTanz_1_4G14150 and ATTanz_1_5G66040 and AtCg00070 and AtCg00080 and AtCg00220 and AtCg00270 and AtCg00300 and AtCg00550 and AtCg00560 and AtCg00570 and AtCg00580 and AtCg00690 and AtCg00700